# Cardiolipin Biosynthesis CL(13:0/a-13:0/i-14:0/i-24:0) (SMP0196324)

Organism: Homo sapiens
Category: Metabolite Pathway / Metabolic

## Summary
Cardiolipin (CL) is an important component of the inner mitochondrial membrane where it constitutes about 20% of the total lipid composition. It is essential for the optimal function of numerous enzymes that are involved in mitochondrial energy metabolism (Wikipedia). Cardiolipin biosynthesis occurs mainly in the mitochondria, but there also exists an alternative synthesis route for CDP-diacylglycerol that takes place in the endoplasmic reticulum. This second route may supplement this pathway. All membrane-localized enzymes are coloured dark green in the image. First, dihydroxyacetone phosphate (or glycerone phosphate) from glycolysis is used by the cytosolic enzyme glycerol-3-phosphate dehydrogenase [NAD(+)] to synthesize sn-glycerol 3-phosphate. Second, the mitochondrial outer membrane enzyme glycerol-3-phosphate acyltransferase esterifies an acyl-group to the sn-1 position of sn-glycerol 3-phosphate to form 1-acyl-sn-glycerol 3-phosphate (lysophosphatidic acid or LPA). Third, the enzyme 1-acyl-sn-glycerol-3-phosphate acyltransferase converts LPA into phosphatidic acid (PA or 1,2-diacyl-sn-glycerol 3-phosphate) by esterifying an acyl-group to the sn-2 position of the glycerol backbone. PA is then transferred to the inner mitochondrial membrane to continue cardiolipin synthesis. Fourth, magnesium-dependent phosphatidate cytidylyltransferase catalyzes the conversion of PA into CDP-diacylglycerol. Fifth, CDP-diacylglycerol--glycerol-3-phosphate 3-phosphatidyltransferase synthesizes phosphatidylglycerophosphate (PGP). Sixth, phosphatidylglycerophosphatase and protein-tyrosine phosphatase dephosphorylates PGP to form phosphatidylglycerol (PG). Last, cardiolipin synthase catalyzes the synthesis of cardiolipin by transferring a phosphatidyl group from a second CDP-diacylglycerol to PG. It requires a divalent metal cation cofactor.

## Proteins
Glycerol-3-phosphate dehydrogenase [NAD(+)], cytoplasmic (GPD1, P21695); 1-Acyl-sn-glycerol-3-phosphate acyltransferase epsilon (AGPAT5, Q9NUQ2); Phosphatidate cytidylyltransferase 2 (CDS2, O95674); CDP-diacylglycerol--glycerol-3-phosphate 3-phosphatidyltransferase, mitochondrial (PGS1, Q32NB8); Phosphatidylglycerophosphatase and protein-tyrosine phosphatase 1 (PTPMT1, Q8WUK0); Cardiolipin synthase (CRLS1, Q9UJA2); Glycerol-3-phosphate acyltransferase

## Genes in the diagram
GPAM

## Metabolites
Anteisotridecanoyl-CoA; CDP-DG(i-14:0/i-24:0); Coenzyme A; Cytidine monophosphate; Cytidine triphosphate; Dihydroxyacetone phosphate; Glycerol 3-phosphate; Hydrogen Ion; NAD; NADH; PG(16:0/16:0); Phosphate; Pyrophosphate; Tridecanoyl-CoA; Water

## Reactions among these elements
1. Dihydroxyacetone phosphate + NADH => Glycerol 3-phosphate + NAD; enzyme: Glycerol-3-phosphate dehydrogenase [NAD(+)], cytoplasmic (GPD1)

## References
PMID 16678169, PMID 21173190, PMID 22409430, PMID 18238778, PMID 16460752, PMID 24549054, PMID 7772607, PMID 14702039, PMID 17974005